ecModel_batch (SysBioChalmers/EnzymeConstrained_humanModels): Acylglycerides metabolism
Organism: Homo sapiens
113 reactions and 25 genes.

- chylomicron -> pmet_HMR_0001 in the extracellular. (arm), encoded by MGLL or ABHD12 or SDC1 or HSPG2 or ABHD6 or LPL.
- pmet_HMR_0001 + 0.00024582 prot_Q99685 -> chylomicron remnant + 77243 TAG-chylomicron pool in the extracellular. (No1), encoded by MGLL.
- H2O + TAG-chylomicron pool + 5.7636e-07 prot_P06858 -> 1,2-diacylglycerol-chylomicron pool + fatty acid-chylomicron pool in the extracellular. (No1), encoded by LPL.
- 1,2-diacylglycerol-chylomicron pool + H2O -> pmet_HMR_0003 in the extracellular. (arm), encoded by PNPLA4 or LIPE or PNPLA3 or LIPG or DAGLA or DAGLB or CEL or PNPLA2.
- pmet_HMR_0003 + 3.1095e-08 prot_P41247 -> 1-acylglycerol-chylomicron pool + fatty acid-chylomicron pool in the extracellular. (No1), encoded by PNPLA4.
- pmet_HMR_0003 + 3.4722e-07 prot_Q05469 -> 1-acylglycerol-chylomicron pool + fatty acid-chylomicron pool in the extracellular. (No2), encoded by LIPE.
- 3.1095e-08 prot_Q9NST1 + pmet_HMR_0003 -> 1-acylglycerol-chylomicron pool + fatty acid-chylomicron pool in the extracellular. (No3), encoded by PNPLA3.
- pmet_HMR_0003 + 3.1095e-08 prot_Q9Y5X9 -> 1-acylglycerol-chylomicron pool + fatty acid-chylomicron pool in the extracellular. (No4), encoded by LIPG.
- pmet_HMR_0003 + 4.2735e-08 prot_Q9Y4D2 -> 1-acylglycerol-chylomicron pool + fatty acid-chylomicron pool in the extracellular. (No5), encoded by DAGLA.
- pmet_HMR_0003 + 4.2735e-08 prot_Q8NCG7 -> 1-acylglycerol-chylomicron pool + fatty acid-chylomicron pool in the extracellular. (No6), encoded by DAGLB.
- pmet_HMR_0003 + 3.1095e-08 prot_Q96AD5 -> 1-acylglycerol-chylomicron pool + fatty acid-chylomicron pool in the extracellular. (No7), encoded by PNPLA2.
- pmet_HMR_0001 + 0.00024582 prot_Q8N2K0 -> chylomicron remnant + 77243 TAG-chylomicron pool in the extracellular. (No2), encoded by ABHD12.
- pmet_HMR_0001 + 0.00024582 prot_P18827 -> chylomicron remnant + 77243 TAG-chylomicron pool in the extracellular. (No3), encoded by SDC1.
- pmet_HMR_0001 + 0.00024582 prot_P98160 -> chylomicron remnant + 77243 TAG-chylomicron pool in the extracellular. (No4), encoded by HSPG2.
- pmet_HMR_0001 + 0.00024582 prot_Q9BV23 -> chylomicron remnant + 77243 TAG-chylomicron pool in the extracellular. (No5), encoded by ABHD6.
- pmet_HMR_0001 + 5.7636e-07 prot_P06858 -> chylomicron remnant + 77243 TAG-chylomicron pool in the extracellular. (No6), encoded by LPL.
- 1-acylglycerol-chylomicron pool + H2O -> pmet_HMR_0005 in the cytosol. (arm), encoded by MGLL or ABHD12 or ABHD6.
- 0.00024582 prot_Q99685 [extracellular] + pmet_HMR_0005 [cytosol] -> glycerol [cytosol] + fatty acid-chylomicron pool [cytosol]. (No1), encoded by MGLL.
- 0.00024582 prot_Q8N2K0 [extracellular] + pmet_HMR_0005 [cytosol] -> glycerol [cytosol] + fatty acid-chylomicron pool [cytosol]. (No2), encoded by ABHD12.
- 0.00024582 prot_Q9BV23 [extracellular] + pmet_HMR_0005 [cytosol] -> glycerol [cytosol] + fatty acid-chylomicron pool [cytosol]. (No3), encoded by ABHD6.
- FAD [mitochondria] + sn-glycerol-3-phosphate [mitochondria] + 8.3417e-06 prot_P43304 [extracellular] -> DHAP [mitochondria] + FADH2 [mitochondria]. (No1), encoded by GPD2.
- 1,2-diacylglycerol-LD-PI pool + H2O -> pmet_HMR_0668 in the cytosol. (arm), encoded by PNPLA4 or LIPE or PNPLA3 or LIPG or DAGLA or DAGLB or CEL or PNPLA2.
- 3.1095e-08 prot_P41247 [extracellular] + pmet_HMR_0668 [cytosol] -> 1-acylglycerol-LD-PI pool [cytosol] + H+ [cytosol] + fatty acid pool [cytosol]. (No1), encoded by PNPLA4.
- 1-acylglycerol-LD-PI pool + H2O -> pmet_HMR_0683 in the cytosol. (arm), encoded by MGLL or ABHD12 or ABHD6.
- 0.00024582 prot_Q99685 [extracellular] + pmet_HMR_0683 [cytosol] -> glycerol [cytosol] + H+ [cytosol] + fatty acid pool [cytosol]. (No1), encoded by MGLL.
- 0.00024582 prot_Q8N2K0 [extracellular] + pmet_HMR_0683 [cytosol] -> glycerol [cytosol] + H+ [cytosol] + fatty acid pool [cytosol]. (No2), encoded by ABHD12.
- 0.00024582 prot_Q9BV23 [extracellular] + pmet_HMR_0683 [cytosol] -> glycerol [cytosol] + H+ [cytosol] + fatty acid pool [cytosol]. (No3), encoded by ABHD6.
- 3.4722e-07 prot_Q05469 [extracellular] + pmet_HMR_0668 [cytosol] -> 1-acylglycerol-LD-PI pool [cytosol] + H+ [cytosol] + fatty acid pool [cytosol]. (No2), encoded by LIPE.
- 3.1095e-08 prot_Q9NST1 [extracellular] + pmet_HMR_0668 [cytosol] -> 1-acylglycerol-LD-PI pool [cytosol] + H+ [cytosol] + fatty acid pool [cytosol]. (No3), encoded by PNPLA3.
- 3.1095e-08 prot_Q9Y5X9 [extracellular] + pmet_HMR_0668 [cytosol] -> 1-acylglycerol-LD-PI pool [cytosol] + H+ [cytosol] + fatty acid pool [cytosol]. (No4), encoded by LIPG.
- 4.2735e-08 prot_Q9Y4D2 [extracellular] + pmet_HMR_0668 [cytosol] -> 1-acylglycerol-LD-PI pool [cytosol] + H+ [cytosol] + fatty acid pool [cytosol]. (No5), encoded by DAGLA.
- 4.2735e-08 prot_Q8NCG7 [extracellular] + pmet_HMR_0668 [cytosol] -> 1-acylglycerol-LD-PI pool [cytosol] + H+ [cytosol] + fatty acid pool [cytosol]. (No6), encoded by DAGLB.
- 3.1095e-08 prot_Q96AD5 [extracellular] + pmet_HMR_0668 [cytosol] -> 1-acylglycerol-LD-PI pool [cytosol] + H+ [cytosol] + fatty acid pool [cytosol]. (No7), encoded by PNPLA2.
- 1,2-diacylglycerol-LD-PC pool + H2O -> pmet_HMR_0669 in the cytosol. (arm), encoded by PNPLA4 or LIPE or PNPLA3 or LIPG or DAGLA or DAGLB or CEL or PNPLA2.
- 3.1095e-08 prot_P41247 [extracellular] + pmet_HMR_0669 [cytosol] -> 1-acylglycerol-LD-PC pool [cytosol] + H+ [cytosol] + fatty acid pool [cytosol]. (No1), encoded by PNPLA4.
- 1-acylglycerol-LD-PC pool + H2O -> pmet_HMR_0680 in the cytosol. (arm), encoded by MGLL or ABHD12 or ABHD6.
- 0.00024582 prot_Q99685 [extracellular] + pmet_HMR_0680 [cytosol] -> glycerol [cytosol] + H+ [cytosol] + fatty acid pool [cytosol]. (No1), encoded by MGLL.
- 0.00024582 prot_Q8N2K0 [extracellular] + pmet_HMR_0680 [cytosol] -> glycerol [cytosol] + H+ [cytosol] + fatty acid pool [cytosol]. (No2), encoded by ABHD12.
- 0.00024582 prot_Q9BV23 [extracellular] + pmet_HMR_0680 [cytosol] -> glycerol [cytosol] + H+ [cytosol] + fatty acid pool [cytosol]. (No3), encoded by ABHD6.
- 3.4722e-07 prot_Q05469 [extracellular] + pmet_HMR_0669 [cytosol] -> 1-acylglycerol-LD-PC pool [cytosol] + H+ [cytosol] + fatty acid pool [cytosol]. (No2), encoded by LIPE.
- 3.1095e-08 prot_Q9NST1 [extracellular] + pmet_HMR_0669 [cytosol] -> 1-acylglycerol-LD-PC pool [cytosol] + H+ [cytosol] + fatty acid pool [cytosol]. (No3), encoded by PNPLA3.
- 3.1095e-08 prot_Q9Y5X9 [extracellular] + pmet_HMR_0669 [cytosol] -> 1-acylglycerol-LD-PC pool [cytosol] + H+ [cytosol] + fatty acid pool [cytosol]. (No4), encoded by LIPG.
- 4.2735e-08 prot_Q9Y4D2 [extracellular] + pmet_HMR_0669 [cytosol] -> 1-acylglycerol-LD-PC pool [cytosol] + H+ [cytosol] + fatty acid pool [cytosol]. (No5), encoded by DAGLA.
- 4.2735e-08 prot_Q8NCG7 [extracellular] + pmet_HMR_0669 [cytosol] -> 1-acylglycerol-LD-PC pool [cytosol] + H+ [cytosol] + fatty acid pool [cytosol]. (No6), encoded by DAGLB.
- 3.1095e-08 prot_Q96AD5 [extracellular] + pmet_HMR_0669 [cytosol] -> 1-acylglycerol-LD-PC pool [cytosol] + H+ [cytosol] + fatty acid pool [cytosol]. (No7), encoded by PNPLA2.
- 1,2-diacylglycerol-LD-PE pool + H2O -> pmet_HMR_0670 in the cytosol. (arm), encoded by PNPLA4 or LIPE or PNPLA3 or LIPG or DAGLA or DAGLB or CEL or PNPLA2.
- 3.1095e-08 prot_P41247 [extracellular] + pmet_HMR_0670 [cytosol] -> 1-acylglycerol-LD-PE pool [cytosol] + H+ [cytosol] + fatty acid pool [cytosol]. (No1), encoded by PNPLA4.
- 1-acylglycerol-LD-PE pool + H2O -> pmet_HMR_0681 in the cytosol. (arm), encoded by MGLL or ABHD12 or ABHD6.
- 0.00024582 prot_Q99685 [extracellular] + pmet_HMR_0681 [cytosol] -> glycerol [cytosol] + H+ [cytosol] + fatty acid pool [cytosol]. (No1), encoded by MGLL.
- 0.00024582 prot_Q8N2K0 [extracellular] + pmet_HMR_0681 [cytosol] -> glycerol [cytosol] + H+ [cytosol] + fatty acid pool [cytosol]. (No2), encoded by ABHD12.
- 0.00024582 prot_Q9BV23 [extracellular] + pmet_HMR_0681 [cytosol] -> glycerol [cytosol] + H+ [cytosol] + fatty acid pool [cytosol]. (No3), encoded by ABHD6.
- 3.4722e-07 prot_Q05469 [extracellular] + pmet_HMR_0670 [cytosol] -> 1-acylglycerol-LD-PE pool [cytosol] + H+ [cytosol] + fatty acid pool [cytosol]. (No2), encoded by LIPE.
- 3.1095e-08 prot_Q9NST1 [extracellular] + pmet_HMR_0670 [cytosol] -> 1-acylglycerol-LD-PE pool [cytosol] + H+ [cytosol] + fatty acid pool [cytosol]. (No3), encoded by PNPLA3.
- 3.1095e-08 prot_Q9Y5X9 [extracellular] + pmet_HMR_0670 [cytosol] -> 1-acylglycerol-LD-PE pool [cytosol] + H+ [cytosol] + fatty acid pool [cytosol]. (No4), encoded by LIPG.
- 4.2735e-08 prot_Q9Y4D2 [extracellular] + pmet_HMR_0670 [cytosol] -> 1-acylglycerol-LD-PE pool [cytosol] + H+ [cytosol] + fatty acid pool [cytosol]. (No5), encoded by DAGLA.
- 4.2735e-08 prot_Q8NCG7 [extracellular] + pmet_HMR_0670 [cytosol] -> 1-acylglycerol-LD-PE pool [cytosol] + H+ [cytosol] + fatty acid pool [cytosol]. (No6), encoded by DAGLB.
- 3.1095e-08 prot_Q96AD5 [extracellular] + pmet_HMR_0670 [cytosol] -> 1-acylglycerol-LD-PE pool [cytosol] + H+ [cytosol] + fatty acid pool [cytosol]. (No7), encoded by PNPLA2.
- 1,2-diacylglycerol-LD-PS pool + H2O -> pmet_HMR_0671 in the cytosol. (arm), encoded by PNPLA4 or LIPE or PNPLA3 or LIPG or DAGLA or DAGLB or CEL or PNPLA2.
- 3.1095e-08 prot_P41247 [extracellular] + pmet_HMR_0671 [cytosol] -> 1-acylglycerol-LD-PS pool [cytosol] + H+ [cytosol] + fatty acid pool [cytosol]. (No1), encoded by PNPLA4.
- 1-acylglycerol-LD-PS pool + H2O -> pmet_HMR_0682 in the cytosol. (arm), encoded by MGLL or ABHD12 or ABHD6.
- 0.00024582 prot_Q99685 [extracellular] + pmet_HMR_0682 [cytosol] -> glycerol [cytosol] + H+ [cytosol] + fatty acid pool [cytosol]. (No1), encoded by MGLL.
- 0.00024582 prot_Q8N2K0 [extracellular] + pmet_HMR_0682 [cytosol] -> glycerol [cytosol] + H+ [cytosol] + fatty acid pool [cytosol]. (No2), encoded by ABHD12.
- 0.00024582 prot_Q9BV23 [extracellular] + pmet_HMR_0682 [cytosol] -> glycerol [cytosol] + H+ [cytosol] + fatty acid pool [cytosol]. (No3), encoded by ABHD6.
- 3.4722e-07 prot_Q05469 [extracellular] + pmet_HMR_0671 [cytosol] -> 1-acylglycerol-LD-PS pool [cytosol] + H+ [cytosol] + fatty acid pool [cytosol]. (No2), encoded by LIPE.
- 3.1095e-08 prot_Q9NST1 [extracellular] + pmet_HMR_0671 [cytosol] -> 1-acylglycerol-LD-PS pool [cytosol] + H+ [cytosol] + fatty acid pool [cytosol]. (No3), encoded by PNPLA3.
- 3.1095e-08 prot_Q9Y5X9 [extracellular] + pmet_HMR_0671 [cytosol] -> 1-acylglycerol-LD-PS pool [cytosol] + H+ [cytosol] + fatty acid pool [cytosol]. (No4), encoded by LIPG.
- 4.2735e-08 prot_Q9Y4D2 [extracellular] + pmet_HMR_0671 [cytosol] -> 1-acylglycerol-LD-PS pool [cytosol] + H+ [cytosol] + fatty acid pool [cytosol]. (No5), encoded by DAGLA.
- 4.2735e-08 prot_Q8NCG7 [extracellular] + pmet_HMR_0671 [cytosol] -> 1-acylglycerol-LD-PS pool [cytosol] + H+ [cytosol] + fatty acid pool [cytosol]. (No6), encoded by DAGLB.
- 3.1095e-08 prot_Q96AD5 [extracellular] + pmet_HMR_0671 [cytosol] -> 1-acylglycerol-LD-PS pool [cytosol] + H+ [cytosol] + fatty acid pool [cytosol]. (No7), encoded by PNPLA2.
- 1,2-diacylglycerol-LD-SM pool + H2O -> pmet_HMR_0672 in the cytosol. (arm), encoded by PNPLA4 or LIPE or PNPLA3 or LIPG or DAGLA or DAGLB or CEL or PNPLA2.
- 3.1095e-08 prot_P41247 [extracellular] + pmet_HMR_0672 [cytosol] -> 1-acylglycerol-LD-SM pool [cytosol] + H+ [cytosol] + fatty acid pool [cytosol]. (No1), encoded by PNPLA4.
- 1-acylglycerol-LD-SM pool + H2O -> pmet_HMR_0684 in the cytosol. (arm), encoded by MGLL or ABHD12 or ABHD6.
- 0.00024582 prot_Q99685 [extracellular] + pmet_HMR_0684 [cytosol] -> glycerol [cytosol] + H+ [cytosol] + fatty acid pool [cytosol]. (No1), encoded by MGLL.
- 0.00024582 prot_Q8N2K0 [extracellular] + pmet_HMR_0684 [cytosol] -> glycerol [cytosol] + H+ [cytosol] + fatty acid pool [cytosol]. (No2), encoded by ABHD12.
- 0.00024582 prot_Q9BV23 [extracellular] + pmet_HMR_0684 [cytosol] -> glycerol [cytosol] + H+ [cytosol] + fatty acid pool [cytosol]. (No3), encoded by ABHD6.
- 3.4722e-07 prot_Q05469 [extracellular] + pmet_HMR_0672 [cytosol] -> 1-acylglycerol-LD-SM pool [cytosol] + H+ [cytosol] + fatty acid pool [cytosol]. (No2), encoded by LIPE.
- 3.1095e-08 prot_Q9NST1 [extracellular] + pmet_HMR_0672 [cytosol] -> 1-acylglycerol-LD-SM pool [cytosol] + H+ [cytosol] + fatty acid pool [cytosol]. (No3), encoded by PNPLA3.
- 3.1095e-08 prot_Q9Y5X9 [extracellular] + pmet_HMR_0672 [cytosol] -> 1-acylglycerol-LD-SM pool [cytosol] + H+ [cytosol] + fatty acid pool [cytosol]. (No4), encoded by LIPG.
- 4.2735e-08 prot_Q9Y4D2 [extracellular] + pmet_HMR_0672 [cytosol] -> 1-acylglycerol-LD-SM pool [cytosol] + H+ [cytosol] + fatty acid pool [cytosol]. (No5), encoded by DAGLA.
- 4.2735e-08 prot_Q8NCG7 [extracellular] + pmet_HMR_0672 [cytosol] -> 1-acylglycerol-LD-SM pool [cytosol] + H+ [cytosol] + fatty acid pool [cytosol]. (No6), encoded by DAGLB.
- 3.1095e-08 prot_Q96AD5 [extracellular] + pmet_HMR_0672 [cytosol] -> 1-acylglycerol-LD-SM pool [cytosol] + H+ [cytosol] + fatty acid pool [cytosol]. (No7), encoded by PNPLA2.
- DHAP [cytosol] + acyl-CoA pool [cytosol] + 0.08813 prot_O15228 [extracellular] -> acylglycerone-phosphate [cytosol] + CoA [cytosol]. (No1), encoded by GNPAT.
- 1,2-diacylglycerol-LD-TAG pool + ATP -> pmet_HMR_0604 in the cytosol. (arm), encoded by DGKG or DGKA or DGKD or DGKQ or DGKZ or DGKE or DGKI.
- pmet_HMR_0604 [cytosol] + 1.2077e-05 prot_P49619 [extracellular] -> ADP [cytosol] + H+ [cytosol] + phosphatidate-LD-TAG pool [cytosol]. (No1), encoded by DGKG.
- pmet_HMR_0604 [cytosol] + 1.2077e-05 prot_P23743 [extracellular] -> ADP [cytosol] + H+ [cytosol] + phosphatidate-LD-TAG pool [cytosol]. (No2), encoded by DGKA.
- pmet_HMR_0604 [cytosol] + 1.2077e-05 prot_Q16760 [extracellular] -> ADP [cytosol] + H+ [cytosol] + phosphatidate-LD-TAG pool [cytosol]. (No3), encoded by DGKD.
- pmet_HMR_0604 [cytosol] + 1.2077e-05 prot_P52824 [extracellular] -> ADP [cytosol] + H+ [cytosol] + phosphatidate-LD-TAG pool [cytosol]. (No4), encoded by DGKQ.
- pmet_HMR_0604 [cytosol] + 1.2077e-05 prot_Q13574 [extracellular] -> ADP [cytosol] + H+ [cytosol] + phosphatidate-LD-TAG pool [cytosol]. (No5), encoded by DGKZ.
- pmet_HMR_0604 [cytosol] + 1.2077e-05 prot_P52429 [extracellular] -> ADP [cytosol] + H+ [cytosol] + phosphatidate-LD-TAG pool [cytosol]. (No6), encoded by DGKE.
- pmet_HMR_0604 [cytosol] + 1.2077e-05 prot_O75912 [extracellular] -> ADP [cytosol] + H+ [cytosol] + phosphatidate-LD-TAG pool [cytosol]. (No7), encoded by DGKI.
- 1,2-diacylglycerol-LD-TAG pool + acyl-CoA pool -> pmet_HMR_0605 in the cytosol. (arm), encoded by DGAT2 or DGAT1.
- pmet_HMR_0605 [cytosol] + 0.031746 prot_Q96PD7 [extracellular] -> CoA [cytosol] + TAG-LD pool [cytosol]. (No1), encoded by DGAT2.
- H2O + TAG-LD pool -> pmet_HMR_0665 in the cytosol. (arm), encoded by PNPLA4 or LIPE or PNPLA3 or LIPG or DAGLA or DAGLB or CEL or PNPLA2.
- 3.1095e-08 prot_P41247 [extracellular] + pmet_HMR_0665 [cytosol] -> 1,2-diacylglycerol-LD-TAG pool [cytosol] + H+ [cytosol] + fatty acid pool [cytosol]. (No1), encoded by PNPLA4.
- 1,2-diacylglycerol-LD-TAG pool + H2O -> pmet_HMR_0667 in the cytosol. (arm), encoded by PNPLA4 or LIPE or PNPLA3 or LIPG or DAGLA or DAGLB or CEL or PNPLA2.
- 3.1095e-08 prot_P41247 [extracellular] + pmet_HMR_0667 [cytosol] -> 1-acylglycerol-LD-TG1 pool [cytosol] + H+ [cytosol] + fatty acid pool [cytosol]. (No1), encoded by PNPLA4.
- 1-acylglycerol-LD-TG1 pool + H2O -> pmet_HMR_0679 in the cytosol. (arm), encoded by MGLL or ABHD12 or ABHD6.
- 0.00024582 prot_Q99685 [extracellular] + pmet_HMR_0679 [cytosol] -> glycerol [cytosol] + H+ [cytosol] + fatty acid pool [cytosol]. (No1), encoded by MGLL.
- 0.00024582 prot_Q8N2K0 [extracellular] + pmet_HMR_0679 [cytosol] -> glycerol [cytosol] + H+ [cytosol] + fatty acid pool [cytosol]. (No2), encoded by ABHD12.
- 0.00024582 prot_Q9BV23 [extracellular] + pmet_HMR_0679 [cytosol] -> glycerol [cytosol] + H+ [cytosol] + fatty acid pool [cytosol]. (No3), encoded by ABHD6.
- 3.4722e-07 prot_Q05469 [extracellular] + pmet_HMR_0667 [cytosol] -> 1-acylglycerol-LD-TG1 pool [cytosol] + H+ [cytosol] + fatty acid pool [cytosol]. (No2), encoded by LIPE.
- 3.1095e-08 prot_Q9NST1 [extracellular] + pmet_HMR_0667 [cytosol] -> 1-acylglycerol-LD-TG1 pool [cytosol] + H+ [cytosol] + fatty acid pool [cytosol]. (No3), encoded by PNPLA3.
- 3.1095e-08 prot_Q9Y5X9 [extracellular] + pmet_HMR_0667 [cytosol] -> 1-acylglycerol-LD-TG1 pool [cytosol] + H+ [cytosol] + fatty acid pool [cytosol]. (No4), encoded by LIPG.
- 4.2735e-08 prot_Q9Y4D2 [extracellular] + pmet_HMR_0667 [cytosol] -> 1-acylglycerol-LD-TG1 pool [cytosol] + H+ [cytosol] + fatty acid pool [cytosol]. (No5), encoded by DAGLA.
- 4.2735e-08 prot_Q8NCG7 [extracellular] + pmet_HMR_0667 [cytosol] -> 1-acylglycerol-LD-TG1 pool [cytosol] + H+ [cytosol] + fatty acid pool [cytosol]. (No6), encoded by DAGLB.
- 3.1095e-08 prot_Q96AD5 [extracellular] + pmet_HMR_0667 [cytosol] -> 1-acylglycerol-LD-TG1 pool [cytosol] + H+ [cytosol] + fatty acid pool [cytosol]. (No7), encoded by PNPLA2.
- 3.4722e-07 prot_Q05469 [extracellular] + pmet_HMR_0665 [cytosol] -> 1,2-diacylglycerol-LD-TAG pool [cytosol] + H+ [cytosol] + fatty acid pool [cytosol]. (No2), encoded by LIPE.
- 3.1095e-08 prot_Q9NST1 [extracellular] + pmet_HMR_0665 [cytosol] -> 1,2-diacylglycerol-LD-TAG pool [cytosol] + H+ [cytosol] + fatty acid pool [cytosol]. (No3), encoded by PNPLA3.
- 3.1095e-08 prot_Q9Y5X9 [extracellular] + pmet_HMR_0665 [cytosol] -> 1,2-diacylglycerol-LD-TAG pool [cytosol] + H+ [cytosol] + fatty acid pool [cytosol]. (No4), encoded by LIPG.
- 4.2735e-08 prot_Q9Y4D2 [extracellular] + pmet_HMR_0665 [cytosol] -> 1,2-diacylglycerol-LD-TAG pool [cytosol] + H+ [cytosol] + fatty acid pool [cytosol]. (No5), encoded by DAGLA.
- 4.2735e-08 prot_Q8NCG7 [extracellular] + pmet_HMR_0665 [cytosol] -> 1,2-diacylglycerol-LD-TAG pool [cytosol] + H+ [cytosol] + fatty acid pool [cytosol]. (No6), encoded by DAGLB.
- 3.1095e-08 prot_Q96AD5 [extracellular] + pmet_HMR_0665 [cytosol] -> 1,2-diacylglycerol-LD-TAG pool [cytosol] + H+ [cytosol] + fatty acid pool [cytosol]. (No7), encoded by PNPLA2.
- pmet_HMR_0605 [cytosol] + 0.031746 prot_O75907 [extracellular] -> CoA [cytosol] + TAG-LD pool [cytosol]. (No2), encoded by DGAT1.

Genes: MGLL, ABHD12, SDC1, HSPG2, ABHD6, LPL, PNPLA4, LIPE, PNPLA3, LIPG, DAGLA, DAGLB, CEL, PNPLA2, GPD2, DGKG, DGKA, DGKD, DGKQ, DGKZ, DGKE, DGKI, DGAT2, DGAT1, GNPAT